# Carbon metabolism - Candidatus Sneabacter namystus
KEGG pathway snay01200
Organism: Candidatus Sneabacter namystus (Prokaryotes > Bacteria > Alphaproteobacteria > Sneabacter)
Projected from a reference pathway through KEGG orthologs, so not all of it need apply to this organism.
Only part of this genome's gene assignments is listed here.
Class: Pathway map

Carbon metabolism is the most basic aspect of life. This map presents an overall view of central carbon metabolism, where the number of carbons is shown for each compound denoted by a circle, excluding a cofactor (CoA, CoM, THF, or THMPT) that is replaced by an asterisk. The map contains carbon utilization pathways of glycolysis (map00010), pentose phosphate pathway (map00030), and citrate cycle (map00020), and six known carbon fixation pathways (map00710 and map00720) as well as some pathways of methane metabolism (map00680). The six carbon fixation pathways are: (1) reductive pentose phosphate cycle (Calvin cycle) in plants and cyanobacteria that perform oxygenic photosynthesis, (2) reductive citrate cycle in photosynthetic green sulfur bacteria and some chemolithoautotrophs, (3) 3-hydroxypropionate bi-cycle in photosynthetic green nonsulfur bacteria, two variants of 4-hydroxybutyrate pathways in Crenarchaeota called (4) hydroxypropionate-hydroxybutyrate cycle and (5) dicarboxylate-hydroxybutyrate cycle, and (6) reductive acetyl-CoA pathway in methanogenic bacteria.

Reactions:
* Glycine => Ammonia. Glycine + Tetrahydrofolate + NAD+ <=> 5,10-Methylenetetrahydrofolate + Ammonia + CO2 + NADH + H+ (R01221, EC 1.4.1.27). Catalysed by dihydrolipoyl dehydrogenase: lpdA (FZC37_01595).
* Dihydrolipoylprotein => Lipoylprotein. Dihydrolipoylprotein + NAD+ <=> Lipoylprotein + NADH + H+ (R03815, EC 1.8.1.4). Catalysed by dihydrolipoyl dehydrogenase: lpdA.
* Pyruvate => Acetyl-CoA. Pyruvate + CoA + NAD+ <=> Acetyl-CoA + CO2 + NADH + H+ (R00209, EC 1.2.1.104). Catalysed by pyruvate dehydrogenase E1 component subunit alpha: pdhA (FZC37_01580); pyruvate dehydrogenase E1 component subunit beta: FZC37_01585; dihydrolipoyl dehydrogenase: lpdA.
* 2-Oxoglutarate => Succinyl-CoA. 2-Oxoglutarate + CoA + NAD+ <=> Succinyl-CoA + CO2 + NADH + H+ (R08549, EC 1.2.1.105). Catalysed by dihydrolipoyl dehydrogenase: lpdA.
